One subsystem of AGORA2 Cutibacterium acnes HL082PA2, a genome-scale metabolic model of Cutibacterium acnes HL082PA2, version 2.01: 16 reactions and 17 genes.

reaction | equation | compartment | EC | gene rule | PMID
ATP:2-deoxy-5-hydroxymethylcytidine-5-diphosphate phosphotransferase | 2-Deoxy-5-hydroxymethylcytidine-5-diphosphate + ATP <=> 2-Deoxy-5-hydroxymethylcytidine-5-triphosphate + ADP | cytosol | - | WP_032508069.1 | -
dCMP deaminase irreversible | dCMP + H2O + H+ => dUMP + Ammonium | cytosol | - | HMPREF9619_RS09650 | -
5-Nucleotidase (dUMP) | dUMP + H2O => Deoxyuridine + phosphate | cytosol | 3.1.3.5, 3.1.3.89 | HMPREF9619_RS04330 or HMPREF9619_RS04340 or HMPREF9619_RS04335 | -
dCTP aminohydrolase (dUMP-forming) | dCTP + 2 H2O => dUMP + Ammonium + Diphosphate | cytosol | - | HMPREF9619_RS00520 or WP_002514731.1 | -
NAD dependent dihydoorotic acid dehydrogenase | (S)-dihydroorotate + NAD+ => H+ + NADH + Orotate | cytosol | - | 765121.3.687_11.peg or 765121.3.688_10.peg | -
DUTP Diphosphatase | dUTP + H2O => dUMP + H+ + Diphosphate | cytosol | 3.6.1.-, 3.6.1.23, 3.6.1.9 | (WP_002513663.1 or HMPREF9619_RS07905) or HMPREF9619_RS04595 | -
5-Nucleotidase (dCMP) | dCMP + H2O => Deoxycytidine + phosphate | cytosol | 3.1.3.5, 3.1.3.89 | HMPREF9619_RS04335 or HMPREF9619_RS04340 or HMPREF9619_RS04330 | -
Deoxycytidine Deaminase | Deoxycytidine + H2O + H+ => Deoxyuridine + Ammonium | cytosol | 3.5.4.5 | (WP_002514731.1 or HMPREF9619_RS00520) or HMPREF9619_RS00455 | -
5-Nucleotidase (CMP) | CMP + H2O => Cytidine + phosphate | cytosol | 3.1.3.5, 3.1.3.91 | HMPREF9619_RS04330 or HMPREF9619_RS04340 or HMPREF9619_RS04335 | -
Cytidine Deaminase | Cytidine + H2O + H+ => Ammonium + Uridine | cytosol | 3.5.4.5 | (WP_002514731.1 or HMPREF9619_RS00520) or HMPREF9619_RS00455 | -
5-Nucleotidase (dTMP) | dTMP + H2O => phosphate + Thymidine | cytosol | 3.1.3.35, 3.1.3.5, 3.1.3.89 | HMPREF9619_RS04335 or HMPREF9619_RS04340 or HMPREF9619_RS04330 | -
Thymidine Phosphorylase | phosphate + Thymidine <=> 2-Deoxy-D-ribose 1-phosphate + Thymine | cytosol | 2.4.2.2, 2.4.2.4 | WP_002521459.1 or HMPREF9619_RS09455 | -
5, 6-Dihydrothymine:NAD+ Oxidoreductase | H+ + NADH + Thymine => 5,6-dihydrothymine + NAD+ | cytosol | 1.3.1.1 | WP_075260095.1 | -
P1,P4-Bis(5-nucleosyl)-tetraphosphate nucleotidohydrolase | H2O + P1,P4-Bis(5-uridyl) tetraphosphate; UppppU <=> 2 H+ + UMP + UTP | cytosol | 3.6.1.17 | HMPREF9619_RS09475 | -
5-Nucleotidase (UMP) | H2O + UMP => phosphate + Uridine | cytosol | 3.1.3.5 | HMPREF9619_RS04330 or HMPREF9619_RS04340 or HMPREF9619_RS04335 | -
5, 6-Dihydrouracil:NAD+ Oxidoreductase | 5,6-dihydrouracil + NAD+ => H+ + NADH + uracil | cytosol | 1.3.1.1 | WP_075260095.1 | -

Genes: WP_032508069.1, WP_002514731.1, HMPREF9619_RS00520, HMPREF9619_RS00455, HMPREF9619_RS09650, 765121.3.687_11.peg, 765121.3.688_10.peg, WP_002513663.1, HMPREF9619_RS07905, HMPREF9619_RS04595, HMPREF9619_RS04330, HMPREF9619_RS04340, HMPREF9619_RS04335, WP_002521459.1, HMPREF9619_RS09455, HMPREF9619_RS09475, WP_075260095.1

Subsystem: Pyrimidine catabolism